# Citrate cycle (TCA cycle) - Vibrio sp. STUT-A16
KEGG pathway vis00020
Organism: Vibrio sp. STUT-A16 (Prokaryotes > Bacteria > other Gammaproteobacteria > Vibrio)
Derived from the reference map by orthology, which does not show that the pathway is active here.
Only part of this genome's gene assignments is listed here.
Class: Metabolism > Carbohydrate metabolism

[Citrate cycle, second carbon oxidation, 2-oxoglutarate => oxaloacetate (module M00011, complete in this genome)]
1. 2-Oxoglutarate + Enzyme N6-(lipoyl)lysine => [Dihydrolipoyllysine-residue succinyltransferase] S-succinyldihydrolipoyllysine. 2-Oxoglutarate + Thiamin diphosphate <=> 3-Carboxy-1-hydroxypropyl-ThPP + CO2 (R00621, EC 1.2.4.2). Catalysed by 2-oxoglutarate dehydrogenase E1 component: sucA (VspSTUT16_22880). Then: 3-Carboxy-1-hydroxypropyl-ThPP + Enzyme N6-(lipoyl)lysine <=> [Dihydrolipoyllysine-residue succinyltransferase] S-succinyldihydrolipoyllysine + Thiamin diphosphate (R03316, EC 1.2.4.2). Catalysed by 2-oxoglutarate dehydrogenase E1 component: sucA. Alternatively: 2-Oxoglutarate + Enzyme N6-(lipoyl)lysine <=> [Dihydrolipoyllysine-residue succinyltransferase] S-succinyldihydrolipoyllysine + CO2 (R01700, EC 1.2.4.2). Catalysed by 2-oxoglutarate dehydrogenase E1 component: sucA.
2. [Dihydrolipoyllysine-residue succinyltransferase] S-succinyldihydrolipoyllysine <=> Succinyl-CoA + Enzyme N6-(dihydrolipoyl)lysine. Reaction R02570.
3. Enzyme N6-(dihydrolipoyl)lysine <=> Enzyme N6-(lipoyl)lysine. Reaction R07618.
- Alternative to steps 1-2: 2-Oxoglutarate <=> Succinyl-CoA. 2 Reduced ferredoxin + Succinyl-CoA + CO2 + 2 H+ <=> 2 Oxidized ferredoxin + 2-Oxoglutarate + CoA (R01197, EC 1.2.7.11, 1.2.7.3). Catalysed by 2-oxoglutarate/2-oxoacid ferredoxin oxidoreductase subunit alpha: korA (VspSTUT16_34560); 2-oxoglutarate/2-oxoacid ferredoxin oxidoreductase subunit beta: VspSTUT16_34570.
4. Succinyl-CoA <=> Succinate. ATP + Succinate + CoA <=> ADP + Orthophosphate + Succinyl-CoA (R00405, EC 6.2.1.5). Catalysed by succinyl-CoA synthetase beta subunit: sucC (VspSTUT16_22860).
5. Succinate <=> Fumarate. Quinone + Succinate <=> Hydroquinone + Fumarate (R02164, EC 1.3.5.1). Catalysed by succinate dehydrogenase iron-sulfur subunit: VspSTUT16_22890; succinate dehydrogenase cytochrome b subunit: sdhC (VspSTUT16_22920); succinate dehydrogenase subunit C: frdC (VspSTUT16_02020); succinate dehydrogenase subunit D: frdD (VspSTUT16_02010).
6. Fumarate <=> (S)-Malate. (S)-Malate <=> Fumarate + H2O (R01082, EC 4.2.1.2). Catalysed by fumarate hydratase, class II: fumC (VspSTUT16_01700); fumarate hydratase E: VspSTUT16_43880.
7. (S)-Malate <=> Oxaloacetate. (S)-Malate + NAD+ <=> Oxaloacetate + NADH + H+ (R00342, EC 1.1.1.37). Catalysed by malate dehydrogenase: mdh (VspSTUT16_27580).

[Citrate cycle, first carbon oxidation, oxaloacetate => 2-oxoglutarate (module M00010, complete in this genome)]
1. Oxaloacetate + Acetyl-CoA <=> Citrate. Citrate + CoA <=> Acetyl-CoA + H2O + Oxaloacetate (R00351, EC 2.3.3.5). Catalysed by 2-methylcitrate synthase: VspSTUT16_16780.
2. Citrate <=> Isocitrate. Citrate <=> cis-Aconitate + H2O (R01325, EC 4.2.1.3). Catalysed by aconitate hydratase 2 / 2-methylisocitrate dehydratase: VspSTUT16_05310. Then: Isocitrate <=> cis-Aconitate + H2O (R01900, EC 4.2.1.3). Catalysed by aconitate hydratase 2 / 2-methylisocitrate dehydratase: VspSTUT16_05310. Alternatively: Citrate <=> Isocitrate (R01324, EC 4.2.1.3). Catalysed by aconitate hydratase 2 / 2-methylisocitrate dehydratase: VspSTUT16_05310.
3. Isocitrate => 2-Oxoglutarate. Isocitrate + NADP+ <=> Oxalosuccinate + NADPH + H+ (R01899, EC 1.1.1.42). Catalysed by isocitrate dehydrogenase: VspSTUT16_20980. Then: Oxalosuccinate <=> 2-Oxoglutarate + CO2 (R00268, EC 1.1.1.42). Catalysed by isocitrate dehydrogenase: VspSTUT16_20980. Alternatively: Isocitrate + NADP+ <=> 2-Oxoglutarate + CO2 + NADPH + H+ (R00267, EC 1.1.1.42). Catalysed by isocitrate dehydrogenase: VspSTUT16_20980.

[Further reactions]
- Pyruvate <=> Acetyl-CoA. 2 Reduced ferredoxin + Acetyl-CoA + CO2 + 2 H+ <=> 2 Oxidized ferredoxin + Pyruvate + CoA (R01196, EC 1.2.7.11). Catalysed by 2-oxoglutarate/2-oxoacid ferredoxin oxidoreductase subunit alpha: korA; 2-oxoglutarate/2-oxoacid ferredoxin oxidoreductase subunit beta: VspSTUT16_34570.
- Oxaloacetate => Phosphoenolpyruvate. ATP + Oxaloacetate <=> ADP + Phosphoenolpyruvate + CO2 (R00341, EC 4.1.1.49). Catalysed by phosphoenolpyruvate carboxykinase (ATP): pckA (VspSTUT16_29790).

[Modules complete in this genome]
- Citrate cycle, first carbon oxidation, oxaloacetate => 2-oxoglutarate (M00010)
- Citrate cycle, second carbon oxidation, 2-oxoglutarate => oxaloacetate (M00011)
- Gluconeogenesis, oxaloacetate => fructose-6P (M00003)
- Methylcitrate cycle (M00982)
